Pathway: Metabolic pathways - Methylobacterium terrae (part 5 of 9)
KEGG pathway mtea01100
Organism: Methylobacterium terrae (Prokaryotes > Bacteria > Alphaproteobacteria > Methylobacterium)
Genes are placed on KEGG's reference pathway by orthology. The organism may not use every step.

Pyrimidine deoxyribonucleotide biosynthesis, UDP => dTTP (module M00938, partly present)
3. dUTP <=> dUMP. dUTP + H2O <=> dUMP + Diphosphate (R02100, EC 3.6.1.23). Catalysed by dUTP diphosphatase: DK419_12790.
4. dUMP <=> dTMP. dUMP + 5,10-Methylenetetrahydrofolate <=> Dihydrofolate + dTMP (R02101, EC 2.1.1.45). Catalysed by thymidylate synthase: DK419_04610. Alternatively: 5,10-Methylenetetrahydrofolate + dUMP + NADPH + H+ <=> Tetrahydrofolate + dTMP + NADP+ (R06613, EC 2.1.1.148). Catalysed by thymidylate synthase (FAD): DK419_25830.
5. dTMP <=> dTDP. ATP + dTMP <=> ADP + dTDP (R02094, EC 2.7.4.9). Catalysed by dTMP kinase: DK419_26240.
6. dTDP <=> dTTP. ATP + dTDP <=> ADP + dTTP (R02093, EC 2.7.4.6). Catalysed by nucleoside-diphosphate kinase: DK419_24135.

Shikimate pathway, phosphoenolpyruvate + erythrose-4P => chorismate (module M00022, partly present)
1. Phosphoenolpyruvate + D-Erythrose 4-phosphate <=> 2-Dehydro-3-deoxy-D-arabino-heptonate 7-phosphate. Phosphoenolpyruvate + D-Erythrose 4-phosphate + H2O <=> 2-Dehydro-3-deoxy-D-arabino-heptonate 7-phosphate + Orthophosphate (R01826, EC 2.5.1.54). Catalysed by 3-deoxy-7-phosphoheptulonate synthase: DK419_14050.
2. 2-Dehydro-3-deoxy-D-arabino-heptonate 7-phosphate <=> 3-Dehydroquinate. Reaction R03083. No gene is listed for this step.
3. 3-Dehydroquinate <=> 3-Dehydroshikimate. 3-Dehydroquinate <=> 3-Dehydroshikimate + H2O (R03084, EC 4.2.1.10). Catalysed by 3-dehydroquinate dehydratase II: aroQ (DK419_01305).
4. 3-Dehydroshikimate <=> Shikimate. Shikimate + NADP+ <=> 3-Dehydroshikimate + NADPH + H+ (R02413, EC 1.1.1.25). Catalysed by shikimate dehydrogenase: DK419_20495.
5. Shikimate <=> Shikimate 3-phosphate. ATP + Shikimate <=> ADP + Shikimate 3-phosphate (R02412, EC 2.7.1.71). Catalysed by shikimate kinase: DK419_06395.
6. Shikimate 3-phosphate <=> 5-O-(1-Carboxyvinyl)-3-phosphoshikimate. Phosphoenolpyruvate + Shikimate 3-phosphate <=> Orthophosphate + 5-O-(1-Carboxyvinyl)-3-phosphoshikimate (R03460, EC 2.5.1.19). Catalysed by 3-phosphoshikimate 1-carboxyvinyltransferase: aroA (DK419_14335).
7. 5-O-(1-Carboxyvinyl)-3-phosphoshikimate <=> Chorismate. 5-O-(1-Carboxyvinyl)-3-phosphoshikimate <=> Chorismate + Orthophosphate (R01714, EC 4.2.3.5). Catalysed by chorismate synthase: DK419_23465.

De novo pyrimidine biosynthesis, glutamine (+ PRPP) => UMP (module M00051, partly present)
1. L-Glutamine <=> Carbamoyl phosphate. 2 ATP + L-Glutamine + HCO3- + H2O <=> 2 ADP + Orthophosphate + L-Glutamate + Carbamoyl phosphate (R00575, EC 6.3.5.5). Catalysed by carbamoyl-phosphate synthase large subunit: DK419_02145; carbamoyl-phosphate synthase small subunit: DK419_23080.
2. Carbamoyl phosphate <=> N-Carbamoyl-L-aspartate. Carbamoyl phosphate + L-Aspartate <=> Orthophosphate + N-Carbamoyl-L-aspartate (R01397, EC 2.1.3.2). Catalysed by aspartate carbamoyltransferase catalytic subunit: pyrB (DK419_18330).
3. N-Carbamoyl-L-aspartate <=> (S)-Dihydroorotate. (S)-Dihydroorotate + H2O <=> N-Carbamoyl-L-aspartate (R01993, EC 3.5.2.3). Catalysed by dihydroorotase: DK419_04655, DK419_18320.
4. (S)-Dihydroorotate <=> Orotate. (S)-Dihydroorotate + Quinone <=> Orotate + Hydroquinone (R01868, EC 1.3.5.2). Catalysed by dihydroorotate dehydrogenase: DK419_12730.
5. Orotate + 5-Phospho-alpha-D-ribose 1-diphosphate <=> Orotidine 5'-phosphate. Orotidine 5'-phosphate + Diphosphate <=> Orotate + 5-Phospho-alpha-D-ribose 1-diphosphate (R01870, EC 2.4.2.10). Catalysed by orotate phosphoribosyltransferase: DK419_07935.
6. Orotidine 5'-phosphate <=> UMP. Orotidine 5'-phosphate <=> UMP + CO2 (R00965, EC 4.1.1.23). Catalysed by orotidine-5'-phosphate decarboxylase: DK419_00490.

Thiamine biosynthesis, prokaryotes, AIR (+ DXP/glycine) => TMP/TPP (module M00895, partly present)
1. Sulfur-carrier protein <=> Adenylyl-[sulfur-carrier protein]. Reaction R07459. No gene is listed for this step.
2. Adenylyl-[sulfur-carrier protein] <=> Thiocarboxy-[sulfur-carrier protein]. Reaction R07461. No gene is listed for this step.
3. New starting compound: Glycine <=> Iminoglycine. Glycine + Oxygen <=> Iminoglycine + Hydrogen peroxide (R07463, EC 1.4.3.19). Catalysed by glycine oxidase: thiO (DK419_23155).
4. 1-Deoxy-D-xylulose 5-phosphate + Iminoglycine + Thiocarboxy-[sulfur-carrier protein] <=> 2-[(2R,5Z)-2-Carboxy-4-methylthiazol-5(2H)-ylidene]ethyl phosphate. 1-Deoxy-D-xylulose 5-phosphate + Iminoglycine + Thiocarboxy-[sulfur-carrier protein] <=> 2-[(2R,5Z)-2-Carboxy-4-methylthiazol-5(2H)-ylidene]ethyl phosphate + Sulfur-carrier protein + 2 H2O (R10247, EC 2.8.1.10). Catalysed by thiazole synthase: thiG (DK419_23165).
5. 2-[(2R,5Z)-2-Carboxy-4-methylthiazol-5(2H)-ylidene]ethyl phosphate <=> 2-(2-Carboxy-4-methylthiazol-5-yl)ethyl phosphate. Reaction R09977. No gene is listed for this step.
6. New starting compound: Aminoimidazole ribotide <=> 4-Amino-2-methyl-5-(phosphooxymethyl)pyrimidine. Aminoimidazole ribotide + S-Adenosyl-L-methionine <=> 4-Amino-2-methyl-5-(phosphooxymethyl)pyrimidine + 5'-Deoxyadenosine + L-Methionine + Formate + CO (R03472, EC 4.1.99.17). Catalysed by phosphomethylpyrimidine synthase: DK419_23850.
7. 4-Amino-2-methyl-5-(phosphooxymethyl)pyrimidine <=> 4-Amino-5-hydroxymethyl-2-methylpyrimidine diphosphate. ATP + 4-Amino-2-methyl-5-(phosphooxymethyl)pyrimidine <=> ADP + 4-Amino-5-hydroxymethyl-2-methylpyrimidine diphosphate (R04509, EC 2.7.4.7). Catalysed by hydroxymethylpyrimidine/phosphomethylpyrimidine kinase: thiD (DK419_17100).
8. 4-Amino-5-hydroxymethyl-2-methylpyrimidine diphosphate + 2-(2-Carboxy-4-methylthiazol-5-yl)ethyl phosphate <=> Thiamin monophosphate. 4-Amino-5-hydroxymethyl-2-methylpyrimidine diphosphate + 2-(2-Carboxy-4-methylthiazol-5-yl)ethyl phosphate <=> Thiamin monophosphate + Diphosphate + CO2 (R10712, EC 2.5.1.3). Catalysed by thiamine-phosphate pyrophosphorylase: DK419_10585, thiE (DK419_17105), DK419_23170.
9. Thiamin monophosphate <=> Thiamin diphosphate. ATP + Thiamin monophosphate <=> ADP + Thiamin diphosphate (R00617, EC 2.7.4.16). Catalysed by thiamine-monophosphate kinase: thiL (DK419_11525).

Ubiquinone biosynthesis, prokaryotes, chorismate (+ polyprenyl-PP) => ubiquinol (module M00117, partly present)
1. Chorismate <=> 4-Hydroxybenzoate. Reaction R01302. No gene is listed for this step.
2. 4-Hydroxybenzoate + all-trans-Polyprenyl diphosphate <=> 4-Hydroxy-3-polyprenylbenzoate. all-trans-Polyprenyl diphosphate + 4-Hydroxybenzoate <=> 4-Hydroxy-3-polyprenylbenzoate + Diphosphate (R05000, EC 2.5.1.39). Catalysed by 4-hydroxybenzoate polyprenyltransferase: DK419_18860.
3. 4-Hydroxy-3-polyprenylbenzoate <=> 2-Polyprenylphenol. Reaction R04985. No gene is listed for this step.
4. 2-Polyprenylphenol <=> 2-Polyprenyl-6-hydroxyphenol. Reaction R08768. No gene is listed for this step.
5. 2-Polyprenyl-6-hydroxyphenol <=> 2-Polyprenyl-6-methoxyphenol. 2-Polyprenyl-6-hydroxyphenol + S-Adenosyl-L-methionine <=> 2-Polyprenyl-6-methoxyphenol + S-Adenosyl-L-homocysteine (R08769, EC 2.1.1.222). Catalysed by 2-polyprenyl-6-hydroxyphenyl methylase / 3-demethylubiquinone-9 3-methyltransferase: DK419_07820.
6. 2-Polyprenyl-6-methoxyphenol <=> 2-Methoxy-6-all-trans-polyprenyl-1,4-benzoquinol. 2-Polyprenyl-6-methoxyphenol + Oxygen <=> 2-Methoxy-6-all-trans-polyprenyl-1,4-benzoquinol + H2O (R12658, EC 1.14.13.-). Catalysed by 2-octaprenyl-6-methoxyphenol hydroxylase: DK419_18630, DK419_26915.
7. 2-Methoxy-6-all-trans-polyprenyl-1,4-benzoquinol <=> 5-Methoxy-2-methyl-3-(all-trans-polyprenyl)benzene-1,4-diol. S-Adenosyl-L-methionine + 2-Methoxy-6-all-trans-polyprenyl-1,4-benzoquinol <=> S-Adenosyl-L-homocysteine + 5-Methoxy-2-methyl-3-(all-trans-polyprenyl)benzene-1,4-diol (R09737, EC 2.1.1.201). Catalysed by demethylmenaquinone methyltransferase / 2-methoxy-6-polyprenyl-1,4-benzoquinol methylase: DK419_15350.
8. 5-Methoxy-2-methyl-3-(all-trans-polyprenyl)benzene-1,4-diol <=> 3-Demethylubiquinol. Reaction R12067. No gene is listed for this step.
9. 3-Demethylubiquinol <=> Ubiquinol. S-Adenosyl-L-methionine + 3-Demethylubiquinol <=> S-Adenosyl-L-homocysteine + Ubiquinol (R12657, EC 2.1.1.64). Catalysed by 2-polyprenyl-6-hydroxyphenyl methylase / 3-demethylubiquinone-9 3-methyltransferase: DK419_07820.

Pyridoxal phosphate biosynthesis, erythrose-4P => pyridoxal-P (module M00124, partly present)
1. D-Erythrose 4-phosphate <=> 4-Phospho-D-erythronate. Reaction R01825. No gene is listed for this step.
2. 4-Phospho-D-erythronate <=> 2-Oxo-3-hydroxy-4-phosphobutanoate. Reaction R04210. No gene is listed for this step.
3. 2-Oxo-3-hydroxy-4-phosphobutanoate <=> O-Phospho-4-hydroxy-L-threonine. O-Phospho-4-hydroxy-L-threonine + 2-Oxoglutarate <=> 2-Oxo-3-hydroxy-4-phosphobutanoate + L-Glutamate (R05085, EC 2.6.1.52). Catalysed by phosphoserine aminotransferase: DK419_07095.
4. O-Phospho-4-hydroxy-L-threonine <=> 2-Amino-3-oxo-4-phosphonooxybutyrate. O-Phospho-4-hydroxy-L-threonine + NAD+ <=> 2-Amino-3-oxo-4-phosphonooxybutyrate + NADH + H+ (R05681, EC 1.1.1.262). Catalysed by 4-hydroxythreonine-4-phosphate dehydrogenase: pdxA (DK419_15685), DK419_22995.
5. 2-Amino-3-oxo-4-phosphonooxybutyrate <=> 3-Amino-2-oxopropyl phosphate. 2-Amino-3-oxo-4-phosphonooxybutyrate <=> 3-Amino-2-oxopropyl phosphate + CO2 (R07406, EC 1.1.1.262). Catalysed by 4-hydroxythreonine-4-phosphate dehydrogenase: pdxA, DK419_22995.
6. 3-Amino-2-oxopropyl phosphate <=> Pyridoxine phosphate. 3-Amino-2-oxopropyl phosphate + 1-Deoxy-D-xylulose 5-phosphate <=> Pyridoxine phosphate + Orthophosphate + 2 H2O (R05838, EC 2.6.99.2). Catalysed by pyridoxine 5-phosphate synthase: DK419_11080.
7. Pyridoxine phosphate <=> Pyridoxal phosphate. Pyridoxine phosphate + Oxygen <=> Hydrogen peroxide + Pyridoxal phosphate (R00278, EC 1.4.3.5). Catalysed by pyridoxamine 5'-phosphate oxidase: pdxH (DK419_06920), DK419_26345.

Purine degradation, xanthine => urea (module M00546, partly present)
1. Xanthine <=> Urate. Reaction R02103 (DK419_02965, DK419_19375, DK419_23705, DK419_02970, DK419_19370, DK419_23710, DK419_02975, DK419_19365, DK419_23715), as in step 7 of module M00958.
2. Urate <=> 5-Hydroxyisourate. Urate + Oxygen + H2O <=> 5-Hydroxyisourate + Hydrogen peroxide (R02106, EC 1.7.3.3). Catalysed by urate oxidase: pucL (DK419_18885). Alternatively: Urate + NADH + H+ + Oxygen <=> 5-Hydroxyisourate + NAD+ + H2O (R09514, EC 1.14.13.113). Catalysed by FAD-dependent urate hydroxylase: DK419_05885, DK419_15075.
3. 5-Hydroxyisourate <=> 5-Hydroxy-2-oxo-4-ureido-2,5-dihydro-1H-imidazole-5-carboxylate. 5-Hydroxyisourate + H2O <=> 5-Hydroxy-2-oxo-4-ureido-2,5-dihydro-1H-imidazole-5-carboxylate (R06601, EC 3.5.2.17). Catalysed by 5-hydroxyisourate hydrolase: DK419_06050, uraH (DK419_23730).
4. 5-Hydroxy-2-oxo-4-ureido-2,5-dihydro-1H-imidazole-5-carboxylate <=> (S)-Allantoin. Reaction R06604. No gene is listed for this step.
5. (S)-Allantoin <=> Allantoate. (S)-Allantoin + H2O <=> Allantoate (R02425, EC 3.5.2.5). Catalysed by allantoinase: DK419_05830.
6. Allantoate <=> Urea. Reaction R02422. No gene is listed for this step.

Pyrimidine degradation, uracil => beta-alanine, thymine => 3-aminoisobutanoate (module M00046, partly present)
1. Uracil <=> 5,6-Dihydrouracil. Reaction R00978 or R00977. No gene is listed for this step.
2. 5,6-Dihydrouracil <=> 3-Ureidopropionate. 5,6-Dihydrouracil + H2O <=> 3-Ureidopropionate (R02269, EC 3.5.2.2). Catalysed by dihydropyrimidinase: hydA (DK419_09580), hydA (DK419_15115).
3. 3-Ureidopropionate <=> beta-Alanine. 3-Ureidopropionate + H2O <=> beta-Alanine + CO2 + Ammonia (R00905, EC 3.5.1.6). Catalysed by beta-ureidopropionase / N-carbamoyl-L-amino-acid hydrolase: DK419_02880, DK419_25330.
4. New starting compound: Thymine <=> (R)-5,6-Dihydrothymine. Reaction R01415 or R11026. No gene is listed for this step.
5. (R)-5,6-Dihydrothymine <=> (R)-3-Ureidoisobutyrate. (R)-5,6-Dihydrothymine + H2O <=> (R)-3-Ureidoisobutyrate (R03055, EC 3.5.2.2). Catalysed by dihydropyrimidinase: hydA.
6. (R)-3-Ureidoisobutyrate <=> (R)-3-Amino-2-methylpropanoate. (R)-3-Ureidoisobutyrate + H2O <=> (R)-3-Amino-2-methylpropanoate + CO2 + Ammonia (R04666, EC 3.5.1.6). Catalysed by beta-ureidopropionase / N-carbamoyl-L-amino-acid hydrolase: DK419_02880, DK419_25330.

Galactonate degradation, De Ley-Doudoroff pathway, galactonate => glycerate-3P (module M00552, partly present)
1. D-Galactonate <=> 2-Dehydro-3-deoxy-D-galactonate. Reaction R03033. No gene is listed for this step.
2. 2-Dehydro-3-deoxy-D-galactonate <=> 2-Dehydro-3-deoxy-6-phospho-D-galactonate. ATP + 2-Dehydro-3-deoxy-D-galactonate <=> ADP + 2-Dehydro-3-deoxy-6-phospho-D-galactonate (R03387, EC 2.7.1.58). Catalysed by 2-dehydro-3-deoxygalactonokinase: DK419_06250.
3. 2-Dehydro-3-deoxy-6-phospho-D-galactonate <=> D-Glyceraldehyde 3-phosphate. 2-Dehydro-3-deoxy-6-phospho-D-galactonate <=> Pyruvate + D-Glyceraldehyde 3-phosphate (R01064, EC 4.1.2.21). Catalysed by 2-dehydro-3-deoxyphosphogalactonate aldolase: DK419_06245.
4. D-Glyceraldehyde 3-phosphate <=> 3-Phospho-D-glyceroyl phosphate. Reaction R01061 (gap), as in step 5 of module M00003.
5. 3-Phospho-D-glyceroyl phosphate <=> 3-Phospho-D-glycerate. Reaction R01512 (pgk), as in step 4 of module M00003.

Trehalose biosynthesis, D-glucose-1P => trehalose (module M00565, partly present)
1. D-Glucose 1-phosphate <=> ADP-glucose. Reaction R00948. No gene is listed for this step.
2. ADP-glucose <=> Amylose. ADP-glucose + Amylose <=> ADP + Amylose (R02421, EC 2.4.1.21). Catalysed by starch synthase: DK419_05150.
3. Amylose <=> Starch (R02110, EC 2.4.1.18). Catalysed by 1,4-alpha-glucan branching enzyme: DK419_00515.
4. Starch <=> Maltodextrin. Starch + n H2O <=> (n+1) Maltodextrin (R11261, EC 3.2.1.68). Catalysed by isoamylase: glgX (DK419_01705), glgX (DK419_03270).
5. Maltodextrin <=> 1-alpha-D-[(1->4)-alpha-D-Glucosyl](n-1)-alpha-D-glucopyranoside. Reaction R01824. No gene is listed for this step.
6. 1-alpha-D-[(1->4)-alpha-D-Glucosyl](n-1)-alpha-D-glucopyranoside <=> alpha,alpha-Trehalose. 1-alpha-D-[(1->4)-alpha-D-Glucosyl](n-1)-alpha-D-glucopyranoside + H2O <=> alpha,alpha-Trehalose + Maltodextrin (R11256, EC 3.2.1.141). Catalysed by maltooligosyltrehalose trehalohydrolase: treZ (DK419_00535).

Semi-phosphorylative Entner-Doudoroff pathway, gluconate => glycerate-3P (module M00308, partly present)
1. D-Gluconic acid <=> 2-Dehydro-3-deoxy-D-gluconate. Reaction R01538. No gene is listed for this step.
2. 2-Dehydro-3-deoxy-D-gluconate <=> 2-Dehydro-3-deoxy-6-phospho-D-gluconate. ATP + 2-Dehydro-3-deoxy-D-gluconate <=> ADP + 2-Dehydro-3-deoxy-6-phospho-D-gluconate (R01541, EC 2.7.1.45). Catalysed by 2-dehydro-3-deoxygluconokinase: DK419_03200.
3. 2-Dehydro-3-deoxy-6-phospho-D-gluconate <=> D-Glyceraldehyde 3-phosphate + Pyruvate (R05605, EC 4.1.2.14). Catalysed by 2-dehydro-3-deoxyphosphogluconate aldolase / (4S)-4-hydroxy-2-oxoglutarate aldolase: DK419_03195.
4. D-Glyceraldehyde 3-phosphate <=> 3-Phospho-D-glyceroyl phosphate. Reaction R01061 (gap), as in step 5 of module M00003.
5. 3-Phospho-D-glyceroyl phosphate <=> 3-Phospho-D-glycerate. Reaction R01512 (pgk), as in step 4 of module M00003.

Ketone body biosynthesis, acetyl-CoA => acetoacetate/3-hydroxybutyrate/acetone (module M00088, partly present)
1. Acetyl-CoA <=> Acetoacetyl-CoA. Reaction R00238 (DK419_06450, DK419_06780, DK419_08990, DK419_09005, DK419_11775, DK419_21525), as in step 28 of module M00087.
2. Acetoacetyl-CoA + Acetyl-CoA <=> (S)-3-Hydroxy-3-methylglutaryl-CoA. Reaction R01978. No gene is listed for this step.
3. (S)-3-Hydroxy-3-methylglutaryl-CoA <=> Acetoacetate + Acetyl-CoA. Reaction R01360 (DK419_06195, DK419_06675), as in step 8 of module M00036.
4. Acetoacetate <=> (R)-3-Hydroxybutanoate. (R)-3-Hydroxybutanoate + NAD+ <=> Acetoacetate + NADH + H+ (R01361, EC 1.1.1.30). Catalysed by 3-hydroxybutyrate dehydrogenase: DK419_22795.
5. From the product of step 3: Acetoacetate <=> Acetone. Acetoacetate <=> Acetone + CO2 (R01366, EC 4.1.1.4). Catalysed by acetoacetate decarboxylase: DK419_22800.

Methanofuran biosynthesis (module M00935, partly present)
1. D-Glyceraldehyde 3-phosphate <=> (5-Formylfuran-3-yl)methyl phosphate. (5-Formylfuran-3-yl)methyl phosphate + Orthophosphate + 2 H2O <=> 2 D-Glyceraldehyde 3-phosphate (R10935, EC 4.2.3.153). Catalysed by (5-formylfuran-3-yl)methyl phosphate synthase: DK419_10715.
2. (5-Formylfuran-3-yl)methyl phosphate <=> [5-(Aminomethyl)furan-3-yl]methyl phosphate. Reaction R11038. No gene is listed for this step.
3. [5-(Aminomethyl)furan-3-yl]methyl phosphate <=> [5-(Aminomethyl)furan-3-yl]methyl diphosphate. [5-(Aminomethyl)furan-3-yl]methyl phosphate + ATP <=> [5-(Aminomethyl)furan-3-yl]methyl diphosphate + ADP (R11039, EC 2.7.4.31). Catalysed by 5-(aminomethyl)-3-furanmethanol phosphate kinase: DK419_10710.
4. New starting compound: L-Tyrosine <=> Tyramine. L-Tyrosine <=> Tyramine + CO2 (R00736, EC 4.1.1.28). Catalysed by aromatic-L-amino-acid/L-tryptophan decarboxylase: DK419_02940.
5. Tyramine <=> gamma-Glutamyltyramine. Reaction R10902. No gene is listed for this step.
6. [5-(Aminomethyl)furan-3-yl]methyl diphosphate + gamma-Glutamyltyramine <=> (4-{4-[2-(gamma-L-Glutamylamino)ethyl]phenoxymethyl}furan-2-yl)methanamine. [5-(Aminomethyl)furan-3-yl]methyl diphosphate + gamma-Glutamyltyramine <=> (4-{4-[2-(gamma-L-Glutamylamino)ethyl]phenoxymethyl}furan-2-yl)methanamine + Diphosphate (R11040, EC 2.5.1.131). Catalysed by (4-(4-[2-(gamma-L-glutamylamino)ethyl]phenoxymethyl)furan-2-yl)methanamine synthase: DK419_10820.

GABA (gamma-Aminobutyrate) shunt (module M00027, partly present)
1. L-Glutamate <=> 4-Aminobutanoate. Reaction R00261. No gene is listed for this step.
2. 4-Aminobutanoate <=> Succinate semialdehyde. 4-Aminobutanoate + Pyruvate <=> Succinate semialdehyde + L-Alanine (R10178, EC 2.6.1.96). Catalysed by 4-aminobutyrate---pyruvate transaminase: DK419_04175.
3. Succinate semialdehyde <=> Succinate. Succinate semialdehyde + NAD+ + H2O <=> Succinate + NADH + H+ (R00713, EC 1.2.1.16). Catalysed by succinate-semialdehyde dehydrogenase / glutarate-semialdehyde dehydrogenase: DK419_14990, DK419_16455. Alternatively: Succinate semialdehyde + NADP+ + H2O <=> Succinate + NADPH + H+ (R00714, EC 1.2.1.16, 1.2.1.79). Catalysed by succinate-semialdehyde dehydrogenase / glutarate-semialdehyde dehydrogenase: DK419_14990, DK419_16455.

C10-C20 isoprenoid biosynthesis, bacteria (module M00364, partly present)
1. Dimethylallyl diphosphate + Isopentenyl diphosphate <=> Geranyl diphosphate. Dimethylallyl diphosphate + Isopentenyl diphosphate <=> Diphosphate + Geranyl diphosphate (R01658, EC 2.5.1.1). Catalysed by farnesyl diphosphate synthase: DK419_21030; geranylgeranyl diphosphate synthase, type II: DK419_04900.
2. Geranyl diphosphate + Isopentenyl diphosphate <=> trans,trans-Farnesyl diphosphate. Geranyl diphosphate + Isopentenyl diphosphate <=> Diphosphate + trans,trans-Farnesyl diphosphate (R02003, EC 2.5.1.10). Catalysed by farnesyl diphosphate synthase: DK419_21030; geranylgeranyl diphosphate synthase, type II: DK419_04900.
3. trans,trans-Farnesyl diphosphate + Isopentenyl diphosphate <=> Geranylgeranyl diphosphate. trans,trans-Farnesyl diphosphate + Isopentenyl diphosphate <=> Diphosphate + Geranylgeranyl diphosphate (R02061, EC 2.5.1.29). Catalysed by geranylgeranyl diphosphate synthase, type II: DK419_04900.

Methionine degradation (module M00035, partly present)
1. L-Methionine <=> S-Adenosyl-L-methionine. Orthophosphate + Diphosphate + S-Adenosyl-L-methionine <=> ATP + L-Methionine + H2O (R00177, EC 2.5.1.6). Catalysed by S-adenosylmethionine synthetase: DK419_01025.
2. S-Adenosyl-L-methionine <=> S-Adenosyl-L-homocysteine. S-Adenosyl-L-methionine + DNA cytosine <=> S-Adenosyl-L-homocysteine + 5-Methylcytosine in DNA (R04858, EC 2.1.1.37). Catalysed by DNA (cytosine-5)-methyltransferase 1: DK419_13455, DK419_25815.
3. S-Adenosyl-L-homocysteine <=> L-Homocysteine. S-Adenosyl-L-homocysteine + H2O <=> Adenosine + L-Homocysteine (R00192, EC 3.13.2.1). Catalysed by adenosylhomocysteinase: DK419_11120.
4. L-Serine + L-Homocysteine <=> L-Cystathionine. Reaction R01290. No gene is listed for this step.

CMP-KDO biosynthesis, ribulose-5P => CMP-KDO (module M00063, partly present)
1. D-Ribulose 5-phosphate <=> D-Arabinose 5-phosphate. D-Arabinose 5-phosphate <=> D-Ribulose 5-phosphate (R01530, EC 5.3.1.13). Catalysed by arabinose-5-phosphate isomerase: DK419_13920.
2. D-Arabinose 5-phosphate <=> 3-Deoxy-D-manno-octulosonate 8-phosphate. 3-Deoxy-D-manno-octulosonate 8-phosphate + Orthophosphate <=> Phosphoenolpyruvate + D-Arabinose 5-phosphate + H2O (R03254, EC 2.5.1.55). Catalysed by 2-dehydro-3-deoxyphosphooctonate aldolase (KDO 8-P synthase): DK419_25460.
3. 3-Deoxy-D-manno-octulosonate 8-phosphate <=> 3-Deoxy-D-manno-octulosonate. Reaction R03350. No gene is listed for this step.
4. 3-Deoxy-D-manno-octulosonate <=> CMP-3-deoxy-D-manno-octulosonate. CTP + 3-Deoxy-D-manno-octulosonate <=> Diphosphate + CMP-3-deoxy-D-manno-octulosonate (R03351, EC 2.7.7.38). Catalysed by 3-deoxy-manno-octulosonate cytidylyltransferase (CMP-KDO synthetase): DK419_12505.

Pantothenate biosynthesis, valine/L-aspartate => pantothenate (module M00119, partly present)
1. L-Valine <=> 3-Methyl-2-oxobutanoic acid. Reaction R01214 (DK419_03975, DK419_21250, DK419_26790), as in step 5 of module M00019.
2. 3-Methyl-2-oxobutanoic acid <=> 2-Dehydropantoate. Reaction R01226. No gene is listed for this step.
3. 2-Dehydropantoate <=> (R)-Pantoate. (R)-Pantoate + NADP+ <=> 2-Dehydropantoate + NADPH + H+ (R02472, EC 1.1.1.169). Catalysed by 2-dehydropantoate 2-reductase: DK419_06280, DK419_07560, DK419_27530.
4. New starting compound: L-Aspartate <=> beta-Alanine. Reaction R00489. No gene is listed for this step.
5. (R)-Pantoate + beta-Alanine <=> Pantothenate. ATP + (R)-Pantoate + beta-Alanine <=> AMP + Diphosphate + Pantothenate (R02473, EC 6.3.2.1). Catalysed by pantoate--beta-alanine ligase: DK419_20185.

Isoleucine biosynthesis, pyruvate => 2-oxobutanoate (module M00535, partly present)
1. Pyruvate <=> (R)-2-Methylmalate. Reaction R07399. No gene is listed for this step.
2. (R)-2-Methylmalate <=> 2-Methylmaleate. (R)-2-Methylmalate <=> 2-Methylmaleate + H2O (R03896, EC 4.2.1.35). Catalysed by 3-isopropylmalate/(R)-2-methylmalate dehydratase large subunit: leuC, DK419_06610; 3-isopropylmalate/(R)-2-methylmalate dehydratase small subunit: leuD.
3. 2-Methylmaleate <=> D-erythro-3-Methylmalate. 2-Methylmaleate + H2O <=> D-erythro-3-Methylmalate (R03898, EC 4.2.1.35). Catalysed by 3-isopropylmalate/(R)-2-methylmalate dehydratase large subunit: leuC, DK419_06610; 3-isopropylmalate/(R)-2-methylmalate dehydratase small subunit: leuD.
4. D-erythro-3-Methylmalate <=> 2-Oxobutanoate. 2-Oxobutanoate + CO2 + NADH + H+ <=> D-erythro-3-Methylmalate + NAD+ (R00994, EC 1.1.1.85). Catalysed by 3-isopropylmalate dehydrogenase: leuB.

Hydroxyproline degradation, trans-4-hydroxy-L-proline => 2-oxoglutarate (module M00948, partly present)
1. Hydroxyproline <=> cis-4-Hydroxy-D-proline (R03296, EC 5.1.1.8). Catalysed by 4-hydroxyproline epimerase: DK419_13965.
2. cis-4-Hydroxy-D-proline <=> 1-Pyrroline-4-hydroxy-2-carboxylate. Reaction R11428. No gene is listed for this step.
3. 1-Pyrroline-4-hydroxy-2-carboxylate <=> 2,5-Dioxopentanoate. 1-Pyrroline-4-hydroxy-2-carboxylate + H2O <=> 2,5-Dioxopentanoate + Ammonia (R02280, EC 3.5.4.22). Catalysed by 1-pyrroline-4-hydroxy-2-carboxylate deaminase: DK419_19480.
4. 2,5-Dioxopentanoate <=> 2-Oxoglutarate. 2,5-Dioxopentanoate + NADP+ + H2O <=> 2-Oxoglutarate + NADPH + H+ (R00264, EC 1.2.1.26, 1.2.1.3). Catalysed by aldehyde dehydrogenase (NAD+): DK419_03720, DK419_03795, DK419_23765; 2,5-dioxopentanoate dehydrogenase: DK419_02890.

Thiamine salvage pathway, HMP/HET => TMP (module M00899, partly present)
1. 5-(2-Hydroxyethyl)-4-methylthiazole <=> 4-Methyl-5-(2-phosphooxyethyl)thiazole. Reaction R04448. No gene is listed for this step.
2. New starting compound: 4-Amino-5-hydroxymethyl-2-methylpyrimidine <=> 4-Amino-2-methyl-5-(phosphooxymethyl)pyrimidine. ATP + 4-Amino-5-hydroxymethyl-2-methylpyrimidine <=> ADP + 4-Amino-2-methyl-5-(phosphooxymethyl)pyrimidine (R03471, EC 2.7.1.49). Catalysed by hydroxymethylpyrimidine/phosphomethylpyrimidine kinase: thiD.
3. 4-Amino-2-methyl-5-(phosphooxymethyl)pyrimidine <=> 4-Amino-5-hydroxymethyl-2-methylpyrimidine diphosphate. Reaction R04509 (thiD), as in step 7 of module M00895.
4. 4-Amino-5-hydroxymethyl-2-methylpyrimidine diphosphate + 4-Methyl-5-(2-phosphooxyethyl)thiazole <=> Thiamin monophosphate. 4-Amino-5-hydroxymethyl-2-methylpyrimidine diphosphate + 4-Methyl-5-(2-phosphooxyethyl)thiazole <=> Diphosphate + Thiamin monophosphate (R03223, EC 2.5.1.3). Catalysed by thiamine-phosphate pyrophosphorylase: DK419_10585, thiE, DK419_23170.

Dimethylsulfoniopropionate (DMSP) degradation, demethylation pathway, DMSP => methanethiol (module M00990, partly present)
1. S,S-Dimethyl-beta-propiothetin <=> 3-(Methylthio)propanoate. Reaction R10333. No gene is listed for this step.
2. 3-(Methylthio)propanoate <=> 3-(Methylthio)propanoyl-CoA. ATP + 3-(Methylthio)propanoate + CoA <=> AMP + Diphosphate + 3-(Methylthio)propanoyl-CoA (R10820, EC 6.2.1.44). Catalysed by 3-(methylthio)propionyl---CoA ligase: DK419_04200, DK419_18675.
3. 3-(Methylthio)propanoyl-CoA <=> 3-(Methylthio)acryloyl-CoA. 3-(Methylthio)propanoyl-CoA + Acceptor <=> 3-(Methylthio)acryloyl-CoA + Reduced acceptor (R11130, EC 1.3.99.41). Catalysed by 3-(methylsulfanyl)propanoyl-CoA dehydrogenase: DK419_11780, DK419_16555.
4. 3-(Methylthio)acryloyl-CoA <=> Methanethiol + Acetaldehyde. 3-(Methylthio)acryloyl-CoA + 2 H2O <=> Acetaldehyde + Methanethiol + CoA + CO2 (R10936, EC 4.2.1.155). Catalysed by (methylthio)acryloyl-CoA hydratase: DK419_20350.

UDP-MurNAc biosynthesis, anhMurNAc => UDP-MurNAc (module M00996, partly present)
1. 1,6-Anhydro-N-acetyl-beta-muramate <=> N-Acetylmuramic acid 6-phosphate. ATP + 1,6-Anhydro-N-acetyl-beta-muramate + H2O <=> ADP + N-Acetylmuramic acid 6-phosphate (R12755, EC 2.7.1.170). Catalysed by anhydro-N-acetylmuramic acid kinase: DK419_12110.
2. N-Acetylmuramic acid 6-phosphate <=> N-Acetylmuramate. Reaction R11785. No gene is listed for this step.
3. N-Acetylmuramate <=> N-Acetylmuramic acid alpha-1-phosphate. N-Acetylmuramate + ATP <=> N-Acetylmuramic acid alpha-1-phosphate + ADP (R11024, EC 2.7.1.221). Catalysed by N-acetylmuramate 1-kinase: DK419_11130.
4. N-Acetylmuramic acid alpha-1-phosphate <=> UDP-N-acetylmuramate. N-Acetylmuramic acid alpha-1-phosphate + UTP <=> UDP-N-acetylmuramate + Diphosphate (R11025, EC 2.7.7.99). Catalysed by N-acetyl-alpha-D-muramate 1-phosphate uridylyltransferase: DK419_11135.

Catecholamine biosynthesis, tyrosine => dopamine => noradrenaline => adrenaline (module M00042, partly present)
1. L-Tyrosine <=> 3,4-Dihydroxy-L-phenylalanine. L-Tyrosine + Oxygen <=> 3,4-Dihydroxy-L-phenylalanine + H2O (R00731, EC 1.14.18.1). Catalysed by tyrosinase: DK419_00340.
2. 3,4-Dihydroxy-L-phenylalanine <=> Dopamine. 3,4-Dihydroxy-L-phenylalanine <=> Dopamine + CO2 (R02080, EC 4.1.1.28). Catalysed by aromatic-L-amino-acid/L-tryptophan decarboxylase: DK419_02940.
3. Dopamine <=> L-Noradrenaline. Reaction R02535. No gene is listed for this step.
4. L-Noradrenaline <=> L-Adrenaline. Reaction R02533. No gene is listed for this step.

Galactose degradation, Leloir pathway, galactose => alpha-D-glucose-1P (module M00632, partly present)
1. D-Galactose <=> alpha-D-Galactose (R10619, EC 5.1.3.3). Catalysed by aldose 1-epimerase: DK419_01345, DK419_04190.
2. alpha-D-Galactose <=> alpha-D-Galactose 1-phosphate. Reaction R01092. No gene is listed for this step.
3. alpha-D-Galactose 1-phosphate + UDP-glucose <=> UDP-alpha-D-galactose + D-Glucose 1-phosphate. Reaction R00955. No gene is listed for this step.
4. UDP-alpha-D-galactose <=> UDP-glucose. UDP-glucose <=> UDP-alpha-D-galactose (R00291, EC 5.1.3.2). Catalysed by UDP-glucose 4-epimerase: galE (DK419_01210), DK419_15065, galE (DK419_21415).

Glycogen degradation, glycogen => glucose-6P (module M00855, partly present)
1. Starch <=> D-Glucose 1-phosphate. Starch + Orthophosphate <=> Amylose + D-Glucose 1-phosphate (R02111, EC 2.4.1.1). Catalysed by glycogen phosphorylase: DK419_05160; 4-alpha-glucanotransferase: DK419_00530.
2. D-Glucose 1-phosphate <=> D-Glucose 6-phosphate (R08639, EC 5.4.2.2). Catalysed by phosphoglucomutase: DK419_00735.

Further reactions
  (25R)-3alpha,7alpha,12alpha-Trihydroxy-5beta-cholestan-26-oyl-CoA <=> (25S)-3alpha,7alpha,12alpha-Trihydroxy-5beta-cholestan-26-oyl-CoA (R08734, EC 5.1.99.4). Catalysed by alpha-methylacyl-CoA racemase: DK419_06070.
  (25R)-3alpha,7alpha-Dihydroxy-5beta-cholestanoyl-CoA <=> (25S)-3alpha,7alpha-Dihydroxy-5beta-cholestanoyl-CoA (R08739, EC 5.1.99.4). Catalysed by alpha-methylacyl-CoA racemase: DK419_06070.
  Catechol <=> 2-Hydroxymuconate semialdehyde. Catechol + Oxygen <=> 2-Hydroxymuconate semialdehyde (R00816, EC 1.13.11.2). Catalysed by catechol 2,3-dioxygenase: DK419_10140.
  2-Hydroxymuconate <=> gamma-Oxalocrotonate (R03966, EC 5.3.2.6). Catalysed by 4-oxalocrotonate tautomerase: DK419_22480.
  2-Hydroxy-2,4-pentadienoate <=> 4-Hydroxy-2-oxopentanoate. 2-Hydroxy-2,4-pentadienoate + H2O <=> 4-Hydroxy-2-oxopentanoate (R02601, EC 4.2.1.80). Catalysed by 2-keto-4-pentenoate hydratase: DK419_09515, DK419_09680.
  4-Methylcatechol <=> 2-Hydroxy-5-methyl-cis,cis-muconic semialdehyde. 4-Methylcatechol + Oxygen <=> 2-Hydroxy-5-methyl-cis,cis-muconic semialdehyde (R05295, EC 1.13.11.2). Catalysed by catechol 2,3-dioxygenase: DK419_10140.
  2-Hydroxy-5-methyl-cis,cis-muconate <=> 2-Oxo-5-methyl-cis-muconate (R05389, EC 5.3.2.6). Catalysed by 4-oxalocrotonate tautomerase: DK419_22480.
  3-Oxo-OPC8-CoA <=> OPC6-CoA. OPC6-CoA + Acetyl-CoA <=> CoA + 3-Oxo-OPC8-CoA (R07891, EC 2.3.1.16). Catalysed by acetyl-CoA acyltransferase: DK419_06450.
  3-Oxo-OPC6-CoA <=> OPC4-CoA. OPC4-CoA + Acetyl-CoA <=> CoA + 3-Oxo-OPC6-CoA (R07895, EC 2.3.1.16). Catalysed by acetyl-CoA acyltransferase: DK419_06450.
  3-Oxo-OPC4-CoA <=> (+)-7-Isojasmonic acid CoA. (+)-7-Isojasmonic acid CoA + Acetyl-CoA <=> CoA + 3-Oxo-OPC4-CoA (R07899, EC 2.3.1.16). Catalysed by acetyl-CoA acyltransferase: DK419_06450.
  2-Oxoglutarate <=> L-Glutamate. L-Glutamate + NADP+ + H2O <=> 2-Oxoglutarate + Ammonia + NADPH + H+ (R00248, EC 1.4.1.13). Catalysed by glutamate synthase (NADPH) large chain: DK419_05330; glutamate synthase (NADPH) small chain: gltD (DK419_05340).
  5'-Methylthioadenosine <=> S-Methyl-5-thio-D-ribose 1-phosphate. 5'-Methylthioadenosine + Orthophosphate <=> Adenine + S-Methyl-5-thio-D-ribose 1-phosphate (R01402, EC 2.4.2.28). Catalysed by 5'-methylthioadenosine phosphorylase: DK419_11560; purine-nucleoside/S-methyl-5'-thioadenosine phosphorylase / adenosine deaminase: pgeF.
  S-Methyl-5-thio-D-ribose 1-phosphate <=> S-Methyl-5-thio-D-ribulose 1-phosphate (R04420, EC 5.3.1.23). Catalysed by methylthioribose-1-phosphate isomerase: mtnA (DK419_07115).
  Phosphoenolpyruvate <=> Pyruvate. ATP + Pyruvate <=> ADP + Phosphoenolpyruvate (R00200, EC 2.7.1.40). Catalysed by pyruvate kinase: pyk (DK419_08090), pyk (DK419_15630), pyk (DK419_25175).
  (5S,6S)-6-Amino-5-hydroxycyclohexa-1,3-diene-1-carboxylate <=> (1R,6S)-6-Amino-5-oxocyclohex-2-ene-1-carboxylate (R09707, EC 5.3.3.17). Catalysed by trans-2,3-dihydro-3-hydroxyanthranilate isomerase: DK419_08860.
  5-Methylphenazine-1-carboxylate <=> Pyocyanine. 5-Methylphenazine-1-carboxylate + NADH + Oxygen <=> Pyocyanine + NAD+ + CO2 + H2O (R11346, EC 1.14.13.218). Catalysed by 5-methylphenazine-1-carboxylate 1-monooxygenase: DK419_08600.
  5-Oxopentanoate <=> Glutarate. 5-Oxopentanoate + NAD+ + H2O <=> Glutarate + NADH + H+ (R02401, EC 1.2.1.20). Catalysed by succinate-semialdehyde dehydrogenase / glutarate-semialdehyde dehydrogenase: DK419_14990, DK419_16455.
  Glutarate <=> Glutaryl-CoA. Glutarate + Succinyl-CoA <=> Glutaryl-CoA + Succinate (R13035, EC 2.8.3.-). Catalysed by glutaryl-CoA transferase: DK419_01880.
